Ascorbate and aldarate metabolism in Halorhodospira halophila (strain DSM 244 / SL1)
Subsystem of Path2Models BMID000000141905, a genome-scale metabolic model of Halorhodospira halophila (strain DSM 244 / SL1). It holds 2 reactions and 3 genes.
The model assigns no subsystems; reactions are grouped by the KEGG pathway of their KEGG reaction, so a group may be only a fragment of its pathway. Arrows are two-way because the pipeline did not curate directions.

1. UDP-glucose:NAD+ 6-oxidoreductase, EC 1.1.1.22
   H2O + UDP-D-glucose(2-) + 2 NAD(+) <-> 3 H(+) + 2 NADH(2-) + UDP-alpha-D-glucuronate(3-)  (intracellular)
   Genes: Hhal_2178 or MetaCyc_GI3I_2230_MONOMER

2. R07671, EC 2.7.1.69
   ascorbate + Protein N(pi)-phospho-L-histidine <-> Protein histidine + L-ascorbate-6-phosphate  (intracellular)
   Genes: Hhal_2131